Alanine and aspartate metabolism in Escherichia coli DEC14D
Subsystem of AGORA2 Escherichia coli DEC14D, a genome-scale metabolic model of Escherichia coli DEC14D, version 2.01. It holds 12 reactions and 18 genes.

- L-alanine <=> D-alanine in the cytosol. Alanine Racemase (EC 5.1.1.1), encoded by 868204.3.1457.peg or 868204.3.4708.peg. Rhea 20252; KEGG R00401; MetaNetX MNXR95693.
- 2 D-alanine + ATP => ADP + D-Alanyl-D-alanine + H+ + phosphate in the cytosol. D-alanine--D-alanine ligase (EC 6.3.2.4), no gene assigned. MetaNetX MNXR614.
- D-alanine + FAD + H2O => FADH2 + Ammonium + Pyruvate in the cytosol. D-Amino acid dehydrogenase (EC 1.4.99.1), encoded by BE27_RS17225 or WP_001266908.1. MetaNetX MNXR82105.
- N-acetyl-L-aspartate(2-) + H2O => Acetate + L-aspartate in the cytosol. N-Acetyl-L-Aspartate Amidohydrolase (EC 3.5.1.15), encoded by BE27_RS14315. MetaNetX MNXR101806.
- L-aspartate + ATP + L-citrulline => AMP + N(omega)-(L-Arginino)succinate + H+ + Diphosphate in the cytosol. Argininosuccinate Synthase (EC 6.3.4.5), encoded by 868204.3.3704_23.peg. Rhea 10935; KEGG R01954; MetaNetX MNXR95949.
- N(omega)-(L-Arginino)succinate <=> L-arginine + Fumarate in the cytosol. Argininosuccinate Lyase (EC 4.3.2.1), encoded by 868204.3.1419_25.peg or 868204.3.4602_26.peg. Rhea 24023; KEGG R01086; MetaNetX MNXR95948.
- L-aspartate + ATP + L-glutamine + H2O => AMP + L-asparagine + L-glutamate + H+ + Diphosphate in the cytosol. Asparagine Synthase (Glutamine-Hydrolysing) (EC 6.3.5.4), encoded by 868204.3.711_11.peg. Rhea 12231; KEGG R00578; MetaNetX MNXR96059.
- L-aspartate + ATP + Ammonium <=> ADP + L-asparagine + H+ + phosphate in the cytosol. L Aspartate ammonia ligase ADP forming, encoded by BE27_RS07795. MetaNetX MNXR93660.
- L-asparagine + H2O => L-aspartate + Ammonium in the cytosol. L-Asparagine Amidohydrolase / Cyanoamino Acid Metabolism / Nitrogen Metabolism Ec:3.5.1.1 Ec:3.5.1.38, encoded by 868204.3.2084_16.peg or 868204.3.3444_15.peg. MetaNetX MNXR81754.
- L-aspartate + ATP + Ammonium => AMP + L-asparagine + H+ + Diphosphate in the cytosol. asparagine synthetase (EC 6.3.1.1), encoded by 868204.3.4336.peg. MetaNetX MNXR81756.
- L-aspartate => Fumarate + Ammonium in the cytosol. L-aspartase (EC 4.3.1.1), encoded by WP_000069437.1 or BE27_RS01590. Rhea 16604; KEGG R00490; MetaNetX MNXR96099.
- 2-Oxoglutarate + L-aspartate <=> L-glutamate + Oxaloacetate in the cytosol. Aspartate Transaminase (EC 2.6.1.1), encoded by 868204.3.1199.peg or 868204.3.1729.peg or 868204.3.5024.peg. Rhea 21827; KEGG R00355; MetaNetX MNXR96079.